One subsystem of E. coli iJR904 (bioasp/meneco-pp), a genome-scale metabolic model of an organism or community that the file does not name: 26 reactions.
The model file names no subsystems; reactions are grouped by the subsystem or pathway that their identifiers have in BiGG, VMH, KEGG or MetaCyc, so a group may be only a fragment of its pathway.

reaction | equation | compartment | EC | gene rule | PMID
4-aminobutyrate transaminase | 4-Aminobutanoate + 2-Oxoglutarate => glu-L + Succinic semialdehyde | cytosol | 2.6.1.19 | - | -
N-acetylglutamate synthase | Acetyl-CoA + glu-L => H+ + N-Acetyl-L-glutamate + CoA | cytosol | 2.3.1.1 | - | -
Acetylglutamate kinase | N-Acetyl-L-glutamate + ATP C10H12N5O13P3 => ADP C10H12N5O10P2 + N-Acetyl-L-glutamyl 5-phosphate | cytosol | 2.7.2.8 | - | -
Acetylornithine transaminase | N2-Acetyl-L-ornithine + 2-Oxoglutarate <=> glu-L + N-Acetyl-L-glutamate 5-semialdehyde | cytosol | 2.6.1.11 | - | -
N-acetylornithine deacetylase | N-Acetyl-L-glutamate 5-semialdehyde + H2O => L-Glutamate 5-semialdehyde + Acetate | cytosol | - | - | -
L-glutamate 5-semialdehyde dehydratase (spontaneous) | L-Glutamate 5-semialdehyde => H+ + H2O + 1-Pyrroline-5-carboxylate | cytosol | - | - | -
1-pyrroline-5-carboxylate dehydrogenase | 1-Pyrroline-5-carboxylate + 2 H2O + NAD+ => H+ + glu-L + NADH | cytosol | 1.2.1.88, 1.5.1.12 | - | -
Glutamate 5-kinase | ATP C10H12N5O13P3 + glu-L => ADP C10H12N5O10P2 + L-Glutamate 5-phosphate | cytosol | 2.7.2.11 | - | -
Glutamate-5-semialdehyde dehydrogenase | L-Glutamate 5-phosphate + H+ + NADPH => L-Glutamate 5-semialdehyde + NADP+ + Phosphate | cytosol | 1.2.1.41 | - | -
Pyrroline-5-carboxylate reductase | 1-Pyrroline-5-carboxylate + 2 H+ + NADPH => pro-L + NADP+ | cytosol | 1.5.1.2 | - | -
Proline dehydrogenase | FAD + pro-L => H+ + FADH2 + 1-Pyrroline-5-carboxylate | cytosol | 1.5.-.-, 1.5.99.8 | - | -
Succinate-semialdehyde dehydrogenase (NAD) | H2O + NAD+ + Succinic semialdehyde => Succinate + 2 H+ + NADH | cytosol | 1.2.1.16, 1.2.1.24 | - | -
Adenosylmethionine decarboxylase | S-Adenosyl-L-methionine + H+ => CO2 + S-Adenosylmethioninamine | cytosol | 4.1.1.50 | - | -
Spermidine synthase | S-Adenosylmethioninamine + Putrescine => H+ + 5-Methylthioadenosine + Spermidine | cytosol | 2.5.1.16 | - | -
Glutathionylspermidine synthetase | ATP C10H12N5O13P3 + Reduced glutathione + Spermidine => ADP C10H12N5O10P2 + H+ + Glutathionylspermidine + Phosphate | cytosol | 6.3.1.8, 6.3.1.9 | - | -
Glutathionylspermidine amidase | Glutathionylspermidine + H2O => Reduced glutathione + Spermidine | cytosol | 3.5.1.-, 3.5.1.78 | - | -
Aminopeptidase (pro-gly) | H2O + L-Prolinylglycine => pro-L + Glycine | cytosol | - | - | -
Argininosuccinate lyase | N(omega)-(L-Arginino)succinate <=> arg-L + Fumarate | cytosol | 4.3.2.1 | - | -
Arginine decarboxylase | arg-L + H+ => CO2 + Agmatine | cytosol | 4.1.1.19 | - | -
Agmatinase | Agmatine + H2O => Urea CH4N2O + Putrescine | cytosol | 3.5.3.11 | - | -
Putrescine Transaminase | 2-Oxoglutarate + Putrescine => glu-L + 4-Aminobutanal | cytosol | 2.6.1.29, 2.6.1.82 | - | -
Arginine succinyltransferase | arg-L + Succinyl-CoA => N2-Succinyl-L-arginine + H+ + CoA | cytosol | 2.3.1.109 | - | -
Succinylarginine dihydrolase | 2 H+ + 2 H2O + N2-Succinyl-L-arginine => N2-Succinyl-L-ornithine + CO2 + 2 Ammonium | cytosol | 3.5.3.23 | - | -
Succinylornithine transaminase | 2-Oxoglutarate + N2-Succinyl-L-ornithine => glu-L + N2-Succinyl-L-glutamate 5-semialdehyde | cytosol | 2.6.1.81 | - | -
Carbamoyl-phosphate synthase (glutamine-hydrolysing) | 2 ATP C10H12N5O13P3 + gln-L + H2O + Bicarbonate => 2 ADP C10H12N5O10P2 + 2 H+ + glu-L + Carbamoyl phosphate + Phosphate | cytosol | 6.3.5.5 | - | -
Succinylglutamate desuccinylase | H2O + N2-Succinyl-L-glutamate => Succinate + glu-L | cytosol | 3.5.1.96 | - | -

Subsystem: Arginine and proline metabolism